Metabolism of xenobiotics by cytochrome P450 in Homo sapiens
Subsystem of Recon4_BRCA (SysBioChalmers/EnzymeConstrained_humanModels), a genome-scale metabolic model of Homo sapiens. It holds 76 reactions and 95 genes.

1. HMR_6992, EC 1.14.14.1
   benzo[a]pyrene + H+ + NADPH + O2 -> benzo[a]pyrene-9,10-oxide + H2O + NADP+  (cytosol)
   Genes: CYP3A43 or CYP3A5 or CYP2C18 or CYP1B1 or CYP2C9 or CYP2C8 or CYP1A1 or CYP3A4 or CYP3A7

2. HMR_6997
   benzo[a]pyrene-9,10-oxide -> 9-hydroxybenzo[a]pyrene  (cytosol)

3. HMR_7000, EC 1.14.14.1
   9-hydroxybenzo[a]pyrene + H+ + NADPH + O2 -> 9-hydroxybenzo[a]pyrene-4,5-oxide + H2O + NADP+  (cytosol)
   Genes: CYP3A43 or CYP3A5 or CYP2C18 or CYP1B1 or CYP2C9 or CYP2C8 or CYP1A1 or CYP3A4 or CYP3A7

4. HMR_6993, EC 1.14.14.1
   benzo[a]pyrene + H+ + NADPH + O2 -> benzo[a]pyrene-7,8-oxide + H2O + NADP+  (cytosol)
   Genes: CYP3A43 or CYP3A5 or CYP2C18 or CYP1B1 or CYP2C9 or CYP2C8 or CYP1A1 or CYP3A4 or CYP3A7

5. HMR_6996, EC 3.3.2.9
   benzo[a]pyrene-7,8-oxide + H2O <-> benzo[a]pyrene-7,8-diol  (cytosol)
   Genes: EPHX1

6. HMR_6998, EC 2.5.1.18
   benzo[a]pyrene-7,8-diol + GSH -> 7,8-dihydro-7-hydroxy-8-S-glutathionyl-benzo[a]pyrene + H2O  (cytosol)
   Genes: MGST1 or GSTO2 or GSTP1 or MGST2 or GSTT2 or GSTM1 or GSTM5 or GSTM3 or MGST3 or GSTO1 or GSTM4 or GSTA4 or GSTA3 or GSTA5 or GSTK1 or GSTM2 or GSTA1 or GSTA2

7. HMR_6999, EC 1.14.14.1
   benzo[a]pyrene-7,8-diol + H+ + NADPH + O2 -> benzo[a]pyrene-7,8-dihydrodiol-9,10-oxide + H2O + NADP+  (cytosol)
   Genes: CYP3A43 or CYP3A5 or CYP2C18 or CYP1B1 or CYP2C9 or CYP2C8 or CYP1A1 or CYP3A4 or CYP3A7

8. HMR_6994, EC 1.14.14.1
   benzo[a]pyrene + H+ + NADPH + O2 -> benzo[a]pyrene-4,5-oxide + H2O + NADP+  (cytosol)
   Genes: CYP3A43 or CYP3A5 or CYP2C18 or CYP1B1 or CYP2C9 or CYP2C8 or CYP1A1 or CYP3A4 or CYP3A7

9. HMR_6995, EC 2.5.1.18
   4,5-dihydro-4-hydroxy-5-S-glutathionyl-benzo[a]pyrene <-> benzo[a]pyrene-4,5-oxide + GSH  (cytosol)
   Genes: MGST1 or GSTO2 or GSTP1 or MGST2 or GSTT2 or GSTM1 or GSTM5 or GSTM3 or MGST3 or GSTO1 or GSTM4 or GSTA4 or GSTA3 or GSTA5 or GSTK1 or GSTM2 or GSTA1 or GSTA2

10. HMR_7003, EC 2.5.1.18
   (1R,2S)-naphthalene 1,2-oxide + GSH -> (1R)-hydroxy-(2R)-glutathionyl-1,2-dihydronaphthalene  (cytosol)
   Genes: MGST1 or GSTO2 or GSTP1 or MGST2 or GSTT2 or GSTM1 or GSTM5 or GSTM3 or MGST3 or GSTO1 or GSTM4 or GSTA4 or GSTA3 or GSTA5 or GSTK1 or GSTM2 or GSTA1 or GSTA2

11. HMR_7013, EC 2.5.1.18
   (1S,2R)-naphthalene 1,2-oxide + GSH -> (1S)-hydroxy-(2S)-glutathionyl-1,2-dihydronaphthalene  (cytosol)
   Genes: MGST1 or GSTO2 or GSTP1 or MGST2 or GSTT2 or GSTM1 or GSTM5 or GSTM3 or MGST3 or GSTO1 or GSTM4 or GSTA4 or GSTA3 or GSTA5 or GSTK1 or GSTM2 or GSTA1 or GSTA2

12. HMR_7022, EC 2.5.1.18
   aflatoxin B1-exo-8,9-epoxide + GSH -> aflatoxin B1-exo-8,9-epoxide-GSH  (cytosol)
   Genes: MGST1 or GSTO2 or GSTP1 or MGST2 or GSTT2 or GSTM1 or GSTM5 or GSTM3 or MGST3 or GSTO1 or GSTM4 or GSTA4 or GSTA3 or GSTA5 or GSTK1 or GSTM2 or GSTA1 or GSTA2

13. HMR_7029, EC 2.5.1.18
   GSH + trichloroethene -> hydrochloride + S-(1,2-dichlorovinyl)glutathione  (cytosol)
   Genes: MGST1 or GSTO2 or GSTP1 or MGST2 or GSTT2 or GSTM1 or GSTM5 or GSTM3 or MGST3 or GSTO1 or GSTM4 or GSTA4 or GSTA3 or GSTA5 or GSTK1 or GSTM2 or GSTA1 or GSTA2

14. HMR_7041, EC 2.5.1.18
   bromobenzene-3,4-oxide + GSH -> 3,4-dihydro-3-hydroxy-4-S-glutathionyl bromobenzene  (cytosol)
   Genes: MGST1 or GSTO2 or GSTP1 or MGST2 or GSTT2 or GSTM1 or GSTM5 or GSTM3 or MGST3 or GSTO1 or GSTM4 or GSTA4 or GSTA3 or GSTA5 or GSTK1 or GSTM2 or GSTA1 or GSTA2

15. HMR_7050, EC 2.5.1.18
   bromobenzene-2,3-oxide + GSH -> 2,3-dihydro-2-S-glutathionyl-3-hydroxy bromobenzene  (cytosol)
   Genes: MGST1 or GSTO2 or GSTP1 or MGST2 or GSTT2 or GSTM1 or GSTM5 or GSTM3 or MGST3 or GSTO1 or GSTM4 or GSTA4 or GSTA3 or GSTA5 or GSTK1 or GSTM2 or GSTA1 or GSTA2

16. HMR_7079, EC 2.5.1.18
   1-nitronaphthalene-5,6-oxide + GSH -> 1-nitro-5-hydroxy-6-glutathionyl-5,6-dihydronaphthalene  (cytosol)
   Genes: MGST1 or GSTO2 or GSTP1 or MGST2 or GSTT2 or GSTM1 or GSTM5 or GSTM3 or MGST3 or GSTO1 or GSTM4 or GSTA4 or GSTA3 or GSTA5 or GSTK1 or GSTM2 or GSTA1 or GSTA2

17. HMR_7080, EC 2.5.1.18
   1-nitronaphthalene-5,6-oxide + GSH -> 1-nitro-5-glutathionyl-6-hydroxy-5,6-dihydronaphthalene  (cytosol)
   Genes: MGST1 or GSTO2 or GSTP1 or MGST2 or GSTT2 or GSTM1 or GSTM5 or GSTM3 or MGST3 or GSTO1 or GSTM4 or GSTA4 or GSTA3 or GSTA5 or GSTK1 or GSTM2 or GSTA1 or GSTA2

18. HMR_7083, EC 2.5.1.18
   1-nitronaphthalene-7,8-oxide + GSH -> 1-nitro-7-hydroxy-8-glutathionyl-7,8-dihydronaphthalene  (cytosol)
   Genes: MGST1 or GSTO2 or GSTP1 or MGST2 or GSTT2 or GSTM1 or GSTM5 or GSTM3 or MGST3 or GSTO1 or GSTM4 or GSTA4 or GSTA3 or GSTA5 or GSTK1 or GSTM2 or GSTA1 or GSTA2

19. HMR_7084, EC 2.5.1.18
   1-nitronaphthalene-7,8-oxide + GSH -> 1-nitro-7-glutathionyl-8-hydroxy-7,8-dihydronaphthalene  (cytosol)
   Genes: MGST1 or GSTO2 or GSTP1 or MGST2 or GSTT2 or GSTM1 or GSTM5 or GSTM3 or MGST3 or GSTO1 or GSTM4 or GSTA4 or GSTA3 or GSTA5 or GSTK1 or GSTM2 or GSTA1 or GSTA2

20. HMR_7089, EC 2.5.1.18
   2,2-dichloroacetaldehyde + GSH -> S-(2,2-dichloro-1-hydroxy)ethyl glutathione  (cytosol)
   Genes: MGST1 or GSTO2 or GSTP1 or MGST2 or GSTT2 or GSTM1 or GSTM5 or GSTM3 or MGST3 or GSTO1 or GSTM4 or GSTA4 or GSTA3 or GSTA5 or GSTK1 or GSTM2 or GSTA1 or GSTA2

21. HMR_7100, EC 2.5.1.18
   2-bromoacetaldehyde + GSH -> hydrobromic acid + S-(formylmethyl)glutathione  (cytosol)
   Genes: MGST1 or GSTO2 or GSTP1 or MGST2 or GSTT2 or GSTM1 or GSTM5 or GSTM3 or MGST3 or GSTO1 or GSTM4 or GSTA4 or GSTA3 or GSTA5 or GSTK1 or GSTM2 or GSTA1 or GSTA2

22. HMR_7001, EC 1.14.14.1
   H+ + NADPH + naphthalene + O2 -> (1R,2S)-naphthalene 1,2-oxide + H2O + NADP+  (cytosol)
   Genes: CYP3A43 or CYP3A5 or CYP2C18 or CYP1B1 or CYP2C9 or CYP2C8 or CYP1A1 or CYP3A4 or CYP3A7

23. HMR_7004, EC 3.3.2.9
   (1R,2S)-naphthalene 1,2-oxide + H2O -> 1,2-dihydronaphthalene-1,2-diol  (cytosol)
   Genes: EPHX1

24. HMR_7005, EC 1.3.1.20
   1,2-dihydronaphthalene-1,2-diol + NADP+ -> H+ + NADPH + naphthalene-1,2-diol  (cytosol)
   Genes: DHDH or AKR1C2 or AKR1C1 or AKR1C3 or AKR1C4

25. HMR_7002, EC 1.14.14.1
   H+ + NADPH + naphthalene + O2 -> (1S,2R)-naphthalene 1,2-oxide + H2O + NADP+  (cytosol)
   Genes: CYP3A43 or CYP3A5 or CYP2C18 or CYP1B1 or CYP2C9 or CYP2C8 or CYP1A1 or CYP3A4 or CYP3A7

26. HMR_7014, EC 3.3.2.9
   (1S,2R)-naphthalene 1,2-oxide + H2O -> 1,2-dihydronaphthalene-1,2-diol  (cytosol)
   Genes: EPHX1

27. HMR_7017, EC 1.14.14.1
   aflatoxin B1 + H+ + NADPH + O2 -> aflatoxin Q1 + H2O + NADP+  (cytosol)
   Genes: CYP3A43 or CYP3A5 or CYP2C18 or CYP1B1 or CYP2C9 or CYP2C8 or CYP1A1 or CYP3A4 or CYP3A7

28. HMR_7019, EC 1.14.14.1
   aflatoxin M1 + H+ + NADPH + O2 <-> aflatoxin M1-8,9-epoxide + H2O + NADP+  (cytosol)
   Genes: CYP3A43 or CYP3A5 or CYP2C18 or CYP1B1 or CYP2C9 or CYP2C8 or CYP1A1 or CYP3A4 or CYP3A7

29. HMR_7021, EC 1.14.14.1
   aflatoxin B1 + H+ + NADPH + O2 -> aflatoxin B1-exo-8,9-epoxide + H2O + NADP+  (cytosol)
   Genes: CYP3A43 or CYP3A5 or CYP2C18 or CYP1B1 or CYP2C9 or CYP2C8 or CYP1A1 or CYP3A4 or CYP3A7

30. HMR_7023, EC 3.3.2.9
   aflatoxin B1-exo-8,9-epoxide + H2O -> aflatoxin B1 diol  (cytosol)
   Genes: EPHX1

31. HMR_7024
   aflatoxin B1 diol -> aflatoxin B1 dialdehyde  (cytosol)

32. HMR_7025, EC 1.1.1.11
   aflatoxin B1 dialdehyde -> 1,2,3,4-tetrahydro-alpha,7-dihydroxy-beta-(hydroxymethyl)-9-methoxy-3,4-dioxocyclopenta[c][1]benzopyran-6-propanal  (cytosol)
   Genes: AKR7A2 or AKR7A3

33. HMR_7026, EC 1.1.1.11
   1,2,3,4-tetrahydro-alpha,7-dihydroxy-beta-(hydroxymethyl)-9-methoxy-3,4-dioxocyclopenta[c][1]benzopyran-6-propanal -> 6-[2,3-dihydroxy-1-(hydroxymethyl)propyl]-1,2-dihydro-7-hydroxy-9-methoxy-cyclopenta[c][1]benzopyran-3,4-dione  (cytosol)
   Genes: AKR7A2 or AKR7A3

34. HMR_7027, EC 1.1.1.11
   aflatoxin B1 dialdehyde -> alpha-(1,2-dihydroxyethyl)-1,2,3,4-tetrahydro-7-hydroxy-9-methoxy-3,4-dioxocyclopenta[c][1]benzopyran-6-acetaldehyde  (cytosol)
   Genes: AKR7A2 or AKR7A3

35. HMR_7028, EC 1.1.1.11
   alpha-(1,2-dihydroxyethyl)-1,2,3,4-tetrahydro-7-hydroxy-9-methoxy-3,4-dioxocyclopenta[c][1]benzopyran-6-acetaldehyde -> 6-[2,3-dihydroxy-1-(hydroxymethyl)propyl]-1,2-dihydro-7-hydroxy-9-methoxy-cyclopenta[c][1]benzopyran-3,4-dione  (cytosol)
   Genes: AKR7A2 or AKR7A3

36. HMR_7030, EC 1.14.14.1
   H+ + NADPH + O2 + trichloroethene -> H2O + NADP+ + TAG epoxide  (cytosol)
   Genes: CYP3A43 or CYP3A5 or CYP2C18 or CYP1B1 or CYP2C9 or CYP2C8 or CYP1A1 or CYP3A4 or CYP3A7

37. HMR_7033, EC 1.14.14.1
   H+ + NADPH + O2 + trichloroethene -> chloral + H2O + NADP+  (cytosol)
   Genes: CYP3A43 or CYP3A5 or CYP2C18 or CYP1B1 or CYP2C9 or CYP2C8 or CYP1A1 or CYP3A4 or CYP3A7

38. HMR_7034
   chloral + H2O -> chloral hydrate  (cytosol)

39. HMR_7035, EC 1.2.1.5
   chloral hydrate + NAD+ -> H+ + NADH + trichloroacetate  (cytosol)
   Genes: ALDH3B1 or ALDH3A1 or ALDH3B2 or ALDH1A3

40. HMR_7038, EC 1.1.1.1
   chloral hydrate + H+ + NADH -> H2O + NAD+ + trichloroethanol  (cytosol)
   Genes: ADHFE1 or ADH6 or ADH1A or ADH7 or ADH1B or ADH5 or ADH4 or ADH1C

41. HMR_7036, EC 1.14.14.1
   2 H+ + 2 NADPH + 2 O2 + trichloroethanol -> 3 H2O + 2 NADP+ + trichloroacetate  (cytosol)
   Genes: CYP3A43 or CYP3A5 or CYP2C18 or CYP1B1 or CYP2C9 or CYP2C8 or CYP1A1 or CYP3A4 or CYP3A7

42. HMR_7039, EC 2.4.1.17
   trichloroethanol + UDP-glucuronate -> trichloroethanol glucuronide + UDP  (cytosol)
   Genes: UGT2B10 or UGT2A3 or UGT2B28 or UGT3A1 or UGT2B4 or UGT1A6 or UGT3A2 or UGT2B7 or UGT2A1 or UGT2B15 or UGT2B17 or UGT2B11 or UGT1A5 or UGT1A1 or UGT1A10 or UGT1A3 or UGT1A7 or UGT1A4

43. HMR_7040, EC 1.14.14.1
   bromobenzene + H+ + NADPH + O2 -> bromobenzene-3,4-oxide + H2O + NADP+  (cytosol)
   Genes: CYP3A43 or CYP3A5 or CYP2C18 or CYP1B1 or CYP2C9 or CYP2C8 or CYP1A1 or CYP3A4 or CYP3A7

44. HMR_7042, EC 3.3.2.9
   bromobenzene-3,4-oxide + H2O -> bromobenzene-3,4-dihydrodiol  (cytosol)
   Genes: EPHX1

45. HMR_7043
   bromobenzene-3,4-oxide -> 4-bromophenol  (cytosol)

46. HMR_7044, EC 1.14.14.1
   4-bromophenol + H+ + NADPH + O2 -> 4-bromophenol-2,3-epoxide + H2O + NADP+  (cytosol)
   Genes: CYP2E1

47. HMR_7048, EC 1.14.14.1
   bromobenzene + H+ + NADPH + O2 <-> bromobenzene-2,3-oxide + H2O + NADP+  (cytosol)
   Genes: CYP3A43 or CYP3A5 or CYP2C18 or CYP1B1 or CYP2C9 or CYP2C8 or CYP1A1 or CYP3A4 or CYP3A7

48. HMR_7052, EC 1.14.14.1
   7,12-dimethylbenz[a]anthracene + H+ + NADPH + O2 -> 1a,11b-dihydro-4,9-dimethylbenz[a]anthra[3,4-b]oxirene + H2O + NADP+  (cytosol)
   Genes: CYP1B1

49. HMR_7055, EC 3.3.2.9
   1a,11b-dihydro-4,9-dimethylbenz[a]anthra[3,4-b]oxirene + H2O -> trans-3,4-dihydro-3,4-dihydroxy-7,12-dimethylbenz[a]anthracene  (cytosol)
   Genes: EPHX1

50. HMR_7056, EC 1.14.14.1
   H+ + NADPH + O2 + trans-3,4-dihydro-3,4-dihydroxy-7,12-dimethylbenz[a]anthracene -> (1aalpha,2beta,3alpha,11calpha)-1a,2,3,11c-tetrahydro-6,11-dimethylbenzo[6,7]phenanthro[3,4-b]oxirene-2,3-diol + H2O + NADP+  (cytosol)
   Genes: CYP3A43 or CYP3A5 or CYP2C18 or CYP1B1 or CYP2C9 or CYP2C8 or CYP1A1 or CYP3A4 or CYP3A7

51. HMR_7053, EC 1.14.14.1
   7,12-dimethylbenz[a]anthracene + H+ + NADPH + O2 -> 7-hydroxymethyl-12-methylbenz[a]anthracene + H2O + NADP+  (cytosol)
   Genes: CYP3A43 or CYP3A5 or CYP2C18 or CYP1B1 or CYP2C9 or CYP2C8 or CYP1A1 or CYP3A4 or CYP3A7

52. HMR_7057, EC 2.8.2.14
   7-hydroxymethyl-12-methylbenz[a]anthracene + PAPS -> 7-hydroxymethyl-12-methylbenz[a]anthracene sulfate + PAP  (cytosol)
   Genes: SULT2A1

53. HMR_7054, EC 1.14.14.1
   7,12-dimethylbenz[a]anthracene + H+ + NADPH + O2 -> 7,12-dimethylbenz[a]anthracene 5,6-oxide + H2O + NADP+  (cytosol)
   Genes: CYP3A43 or CYP3A5 or CYP2C18 or CYP1B1 or CYP2C9 or CYP2C8 or CYP1A1 or CYP3A4 or CYP3A7

54. HMR_7058, EC 3.3.2.9
   7,12-dimethylbenz[a]anthracene 5,6-oxide + H2O -> trans-5,6-dihydro-5,6-dihydroxy-7,12-dimethylbenz[a]anthracene  (cytosol)
   Genes: EPHX1

55. HMR_7059, EC 1.1.1.146, 1.1.1.184, 1.3.1.20
   4-(n-nitrosomethylamino)-1-(3-pyridyl)-1-butanone + H+ + NADPH -> 4-(methylnitrosamino)-1-(3-pyridyl)-1-butanol + NADP+  (cytosol)
   Genes: DHDH or HSD11B1 or AKR1C2 or CBR1 or CBR3 or AKR1C1 or AKR1C3 or AKR1C4

56. HMR_7065, EC 2.4.1.17
   4-(methylnitrosamino)-1-(3-pyridyl)-1-butanol + UDP-glucuronate -> 4-(methylnitrosamino)-1-(3-pyridyl)-1-butanol glucuronide + UDP  (cytosol)
   Genes: UGT2B10 or UGT2A3 or UGT2B28 or UGT3A1 or UGT2B4 or UGT1A6 or UGT3A2 or UGT2B7 or UGT2A1 or UGT2B15 or UGT2B17 or UGT2B11 or UGT1A5 or UGT1A1 or UGT1A10 or UGT1A3 or UGT1A7 or UGT1A4

57. HMR_7066, EC 2.4.1.17
   4-(methylnitrosamino)-1-(3-pyridyl)-1-butanol + UDP-glucuronate -> NNAL-N-glucuronide + UDP  (cytosol)
   Genes: UGT2B10 or UGT2A3 or UGT2B28 or UGT3A1 or UGT2B4 or UGT1A6 or UGT3A2 or UGT2B7 or UGT2A1 or UGT2B15 or UGT2B17 or UGT2B11 or UGT1A5 or UGT1A1 or UGT1A10 or UGT1A3 or UGT1A7 or UGT1A4

58. HMR_7060, EC 1.14.14.1
   4-(n-nitrosomethylamino)-1-(3-pyridyl)-1-butanone + H+ + NADPH + O2 -> 4-[(hydroxymethyl)nitrosoamino]-1-(3-pyridinyl)-1-butanone + H2O + NADP+  (cytosol)
   Genes: CYP3A43 or CYP3A5 or CYP2C18 or CYP1B1 or CYP2C9 or CYP2C8 or CYP1A1 or CYP3A4 or CYP3A7

59. HMR_7061, EC 1.14.14.1
   4-(n-nitrosomethylamino)-1-(3-pyridyl)-1-butanone + H+ + NADPH + O2 -> 4-hydroxy-4-(methylnitrosoamino)-1-(3-pyridinyl)-1-butanone + H2O + NADP+  (cytosol)
   Genes: CYP2D6 or CYP2E1 or CYP2A13 or CYP2A7 or CYP2A6

60. HMR_7078, EC 1.14.14.1
   1-nitronaphthalene + H+ + NADPH + O2 -> 1-nitronaphthalene-5,6-oxide + H2O + NADP+  (cytosol)
   Genes: CYP3A43 or CYP3A5 or CYP2C18 or CYP1B1 or CYP2C9 or CYP2C8 or CYP1A1 or CYP3A4 or CYP3A7

61. HMR_7081, EC 3.3.2.9
   1-nitronaphthalene-5,6-oxide + H2O -> 1-nitro-5,6-dihydroxy-dihydronaphthalene  (cytosol)
   Genes: EPHX1

62. HMR_7082, EC 1.14.14.1
   1-nitronaphthalene + H+ + NADPH + O2 -> 1-nitronaphthalene-7,8-oxide + H2O + NADP+  (cytosol)
   Genes: CYP3A43 or CYP3A5 or CYP2C18 or CYP1B1 or CYP2C9 or CYP2C8 or CYP1A1 or CYP3A4 or CYP3A7

63. HMR_7088, EC 1.14.14.1
   1,1-dichloroethylene + H+ + NADPH + O2 -> 2,2-dichloroacetaldehyde + H2O + NADP+  (cytosol)
   Genes: CYP3A43 or CYP3A5 or CYP2C18 or CYP1B1 or CYP2C9 or CYP2C8 or CYP1A1 or CYP3A4 or CYP3A7

64. HMR_7099, EC 1.14.14.1
   1,2-dibromoethane + H+ + NADPH + O2 -> 2-bromoacetaldehyde + H2O + hydrobromic acid + NADP+  (cytosol)
   Genes: CYP2E1

65. HMR_7688, EC 2.8.2.1
   PAPS + PNP -> 4-nitrophenyl-sulfate + PAP  (cytosol)
   Genes: SULT1A1 or SULT1A2 or SULT1A3

66. HMR_8034, EC 1.14.13.-
   H+ + NADPH + O2 + PNP -> 4-nitrocatechol + H2O + NADP+  (cytosol)
   Genes: CYP2E1

67. HMR_8036, EC 1.14.15.3
   H+ + lauric acid + NADPH + O2 -> 12-hydroxydodecanoic acid + H2O + NADP+  (cytosol)
   Genes: CYP4A22 or CYP4A11

68. HMR_8037, EC 1.14.15.3
   H+ + myristic acid + NADPH + O2 -> 14-hydroxytetradecanoic acid + H2O + NADP+  (cytosol)
   Genes: CYP4A22 or CYP4A11

69. HMR_8038, EC 1.14.15.3
   H+ + NADPH + O2 + palmitate -> 16-hydroxyhexadecanoic acid + H2O + NADP+  (cytosol)
   Genes: CYP4A22 or CYP4A11

70. HMR_8040, EC 1.14.14.1
   coumarin + H+ + NADPH + O2 -> H2O + NADP+ + umbelliferone  (cytosol)
   Genes: CYP2A13 or CYP2A7

71. HMR_8043, EC 1.14.14.1
   antipyrine + H+ + NADPH + 0.5 O2 -> edaravone + methanol + NADP+  (cytosol)
   Genes: CYP2C18

72. HMR_8049, EC 1.14.14.1
   H+ + NADPH + O2 + paclitaxel -> 6-hydroxypaclitaxel + H2O + NADP+  (cytosol)
   Genes: CYP2C8

73. HMR_8055, EC 1.14.13.32
   H+ + NADPH + nifedipine + O2 -> H2O + hydroxy-nifedipine + NADP+  (cytosol)
   Genes: CYP3A4

74. HMR_6535, EC 1.11.1.7
   H+ + H2O + hypochlorite <-> chloride + H2O2  (cytosol)
   Genes: PRDX6 or EPX or PXDN or PXDNL or LPO

75. HMR_6536, EC 1.11.1.7
   H+ + hypochlorite + nitrite <-> H2O + nitryl-chloride  (cytosol)
   Genes: PRDX6 or EPX or PXDN or PXDNL or LPO

76. HMR_9569, EC 3.1.3.1, 3.1.3.2, 3.1.3.41
   4-nitrophenyl-phosphate + H2O -> Pi + PNP  (extracellular)
   Genes: ALDH3B1 or ACP3 or ACP5 or ACP2 or ACP4 or ACP1 or PXYLP1 or ALPL or ACP6 or ALPP or ALPG or ALPI or ALDH1A3